Biosynthesis of cofactors - Sporosarcina sp. P33 (part 1 of 2)
KEGG pathway spor01240
Organism: Sporosarcina sp. P33 (Prokaryotes > Bacteria > Bacilli > Sporosarcina)
Derived from the reference map by orthology, which does not show that the pathway is active here.
Class: Pathway map

[Cobalamin biosynthesis, cobyrinate a,c-diamide => cobalamin (module M00122, complete in this genome)]
1) Cob(II)yrinate a,c diamide => Adenosyl cobyrinate a,c diamide. 2 ATP + 2 Cob(II)yrinate a,c diamide + [Reduced NADPH---hemoprotein reductase] <=> 2 Triphosphate + 2 Adenosyl cobyrinate a,c diamide + [Oxidized NADPH---hemoprotein reductase] (R12184, EC 2.5.1.17). Catalysed by cob(I)alamin adenosyltransferase: SporoP33_11320; cob(I)alamin adenosyltransferase: SporoP33_07675.
2) Adenosyl cobyrinate a,c diamide => Adenosyl cobyrinate hexaamide. Adenosyl cobyrinate a,c diamide + 4 L-Glutamine + 4 ATP + 4 H2O <=> Adenosyl cobyrinate hexaamide + 4 L-Glutamate + 4 Orthophosphate + 4 ADP (R05225, EC 6.3.5.10). Catalysed by adenosylcobyric acid synthase: SporoP33_07670, SporoP33_11300.
3) Adenosyl cobyrinate hexaamide => Adenosyl cobinamide. ATP + Adenosyl cobyrinate hexaamide + (R)-1-Aminopropan-2-ol <=> ADP + Orthophosphate + Adenosyl cobinamide (R07302, EC 6.3.1.10). Catalysed by adenosylcobinamide-phosphate synthase: SporoP33_11285.
4) Adenosyl cobinamide => Adenosyl cobinamide phosphate. Adenosyl cobinamide + ATP <=> Adenosyl cobinamide phosphate + ADP (R05221, EC 2.7.1.156). Catalysed by adenosylcobinamide kinase / adenosylcobinamide-phosphate guanylyltransferase: SporoP33_11295, SporoP33_11315. Alternatively: Adenosyl cobinamide + GTP <=> Adenosyl cobinamide phosphate + GDP (R06558, EC 2.7.1.156). Catalysed by adenosylcobinamide kinase / adenosylcobinamide-phosphate guanylyltransferase: SporoP33_11295, SporoP33_11315.
  Alternative to steps 3-4: Adenosyl cobyrinate hexaamide => Adenosyl cobinamide phosphate. Adenosyl cobyrinate hexaamide + D-1-Aminopropan-2-ol O-phosphate + ATP <=> Adenosyl cobinamide phosphate + ADP + Orthophosphate (R06529, EC 6.3.1.10). Catalysed by adenosylcobinamide-phosphate synthase: SporoP33_11285.
5) Adenosyl cobinamide phosphate => Adenosine-GDP-cobinamide. Adenosyl cobinamide phosphate + GTP <=> Adenosine-GDP-cobinamide + Diphosphate (R05222, EC 2.7.7.62). Catalysed by adenosylcobinamide kinase / adenosylcobinamide-phosphate guanylyltransferase: SporoP33_11295, SporoP33_11315.
6) New starting compound: Dimethylbenzimidazole => N1-(5-Phospho-alpha-D-ribosyl)-5,6-dimethylbenzimidazole. Nicotinate D-ribonucleotide + Dimethylbenzimidazole <=> Nicotinate + N1-(5-Phospho-alpha-D-ribosyl)-5,6-dimethylbenzimidazole + H+ (R04148, EC 2.4.2.21). Catalysed by nicotinate-nucleotide--dimethylbenzimidazole phosphoribosyltransferase: SporoP33_03185.
7) N1-(5-Phospho-alpha-D-ribosyl)-5,6-dimethylbenzimidazole => alpha-Ribazole. N1-(5-Phospho-alpha-D-ribosyl)-5,6-dimethylbenzimidazole + H2O <=> alpha-Ribazole + Orthophosphate (R04594, EC 3.1.3.73). Catalysed by alpha-ribazole phosphatase: SporoP33_11310.
8) Adenosine-GDP-cobinamide + alpha-Ribazole => Cobamide coenzyme. Cobamide coenzyme + GMP <=> Adenosine-GDP-cobinamide + alpha-Ribazole (R05223, EC 2.7.8.26). Catalysed by adenosylcobinamide-GDP ribazoletransferase: SporoP33_11305.

[Riboflavin biosynthesis, plants and bacteria, GTP => riboflavin/FMN/FAD (module M00125, complete in this genome)]
1) GTP => 2,5-Diamino-6-(5-phospho-D-ribosylamino)pyrimidin-4(3H)-one. GTP + 4 H2O <=> Formate + 2,5-Diamino-6-(5-phospho-D-ribosylamino)pyrimidin-4(3H)-one + 2 Orthophosphate (R00425, EC 3.5.4.25). Catalysed by 3,4-dihydroxy 2-butanone 4-phosphate synthase / GTP cyclohydrolase II: SporoP33_03135.
2) 2,5-Diamino-6-(5-phospho-D-ribosylamino)pyrimidin-4(3H)-one => 5-Amino-6-(5'-phosphoribosylamino)uracil. 2,5-Diamino-6-(5-phospho-D-ribosylamino)pyrimidin-4(3H)-one + H2O <=> 5-Amino-6-(5'-phosphoribosylamino)uracil + Ammonia (R03459, EC 3.5.4.26). Catalysed by diaminohydroxyphosphoribosylaminopyrimidine deaminase / 5-amino-6-(5-phosphoribosylamino)uracil reductase: SporoP33_03145.
3) 5-Amino-6-(5'-phosphoribosylamino)uracil => 5-Amino-6-(5'-phospho-D-ribitylamino)uracil. 5-Amino-6-(5'-phospho-D-ribitylamino)uracil + NADP+ <=> 5-Amino-6-(5'-phosphoribosylamino)uracil + NADPH + H+ (R03458, EC 1.1.1.193). Catalysed by diaminohydroxyphosphoribosylaminopyrimidine deaminase / 5-amino-6-(5-phosphoribosylamino)uracil reductase: SporoP33_03145.
4) 5-Amino-6-(5'-phospho-D-ribitylamino)uracil => 5-Amino-6-(1-D-ribitylamino)uracil. 5-Amino-6-(5'-phospho-D-ribitylamino)uracil + H2O <=> 5-Amino-6-(1-D-ribitylamino)uracil + Orthophosphate (R07280, EC 3.1.3.104). Catalysed by 5-amino-6-(5-phospho-D-ribitylamino)uracil phosphatase: SporoP33_13225.
5) New starting compound: D-Ribulose 5-phosphate => L-3,4-Dihydroxybutan-2-one 4-phosphate. D-Ribulose 5-phosphate <=> L-3,4-Dihydroxybutan-2-one 4-phosphate + Formate (R07281, EC 4.1.99.12). Catalysed by 3,4-dihydroxy 2-butanone 4-phosphate synthase / GTP cyclohydrolase II: SporoP33_03135.
6) 5-Amino-6-(1-D-ribitylamino)uracil + L-3,4-Dihydroxybutan-2-one 4-phosphate => 6,7-Dimethyl-8-(D-ribityl)lumazine. 5-Amino-6-(1-D-ribitylamino)uracil + L-3,4-Dihydroxybutan-2-one 4-phosphate <=> 6,7-Dimethyl-8-(D-ribityl)lumazine + 2 H2O + Orthophosphate (R04457, EC 2.5.1.78). Catalysed by 6,7-dimethyl-8-ribityllumazine synthase: ribH (SporoP33_03130).
7) 6,7-Dimethyl-8-(D-ribityl)lumazine => Riboflavin. 2 6,7-Dimethyl-8-(D-ribityl)lumazine <=> Riboflavin + 5-Amino-6-(1-D-ribitylamino)uracil (R00066, EC 2.5.1.9). Catalysed by riboflavin synthase: SporoP33_03140.
8) Riboflavin => FMN. ATP + Riboflavin <=> ADP + FMN (R00549, EC 2.7.1.26). Catalysed by riboflavin kinase / FMN adenylyltransferase: SporoP33_14500.
9) FMN => FAD. ATP + FMN <=> Diphosphate + FAD (R00161, EC 2.7.7.2). Catalysed by riboflavin kinase / FMN adenylyltransferase: SporoP33_14500.

[Heme biosynthesis, bacteria, glutamyl-tRNA => coproporphyrin III => heme (module M00926, complete in this genome)]
1) L-Glutamyl-tRNA(Glu) => (S)-4-Amino-5-oxopentanoate. L-Glutamyl-tRNA(Glu) + NADPH + H+ <=> (S)-4-Amino-5-oxopentanoate + tRNA(Glu) + NADP+ (R04109, EC 1.2.1.70). Catalysed by glutamyl-tRNA reductase: SporoP33_01685.
2) (S)-4-Amino-5-oxopentanoate => 5-Aminolevulinate. 5-Aminolevulinate <=> (S)-4-Amino-5-oxopentanoate (R02272, EC 5.4.3.8). Catalysed by glutamate-1-semialdehyde 2,1-aminomutase: SporoP33_01660, SporoP33_05255.
3) 5-Aminolevulinate => Porphobilinogen. 2 5-Aminolevulinate <=> Porphobilinogen + 2 H2O (R00036, EC 4.2.1.24). Catalysed by porphobilinogen synthase: SporoP33_01665.
4) Porphobilinogen => Hydroxymethylbilane. 4 Porphobilinogen + H2O <=> Hydroxymethylbilane + 4 Ammonia (R00084, EC 2.5.1.61). Catalysed by hydroxymethylbilane synthase: SporoP33_01675.
5) Hydroxymethylbilane => Uroporphyrinogen III. Hydroxymethylbilane <=> Uroporphyrinogen III + H2O (R03165, EC 4.2.1.75). Catalysed by uroporphyrinogen-III synthase: SporoP33_01670.
6) Uroporphyrinogen III => Coproporphyrinogen III. Uroporphyrinogen III <=> Coproporphyrinogen III + 4 CO2 (R03197, EC 4.1.1.37). Catalysed by uroporphyrinogen decarboxylase: SporoP33_12725.
7) Coproporphyrinogen III => Coproporphyrin III. Coproporphyrinogen III + 3 Oxygen <=> Coproporphyrin III + 3 Hydrogen peroxide (R04178, EC 1.3.3.15). Catalysed by protoporphyrinogen/coproporphyrinogen III oxidase: SporoP33_12735.
8) Coproporphyrin III => Fe-coproporphyrin III. Fe-coproporphyrin III + 2 H+ <=> Coproporphyrin III + Fe2+ (R11329, EC 4.99.1.9). Catalysed by protoporphyrin/coproporphyrin ferrochelatase: SporoP33_12730.
9) Fe-coproporphyrin III => Heme. Fe-coproporphyrin III + 2 Hydrogen peroxide <=> Heme + 2 CO2 + 4 H2O (R11522, EC 1.3.98.5). Catalysed by hydrogen peroxide-dependent heme synthase: SporoP33_11210.

[Siroheme biosynthesis, glutamyl-tRNA => siroheme (module M00846, complete in this genome)]
1) L-Glutamyl-tRNA(Glu) => (S)-4-Amino-5-oxopentanoate. Reaction R04109 (SporoP33_01685), as in step 1 of module M00926.
2) (S)-4-Amino-5-oxopentanoate => 5-Aminolevulinate. Reaction R02272 (SporoP33_01660, SporoP33_05255), as in step 2 of module M00926.
3) 5-Aminolevulinate => Porphobilinogen. Reaction R00036 (SporoP33_01665), as in step 3 of module M00926.
4) Porphobilinogen => Hydroxymethylbilane. Reaction R00084 (SporoP33_01675), as in step 4 of module M00926.
5) Hydroxymethylbilane => Uroporphyrinogen III. Reaction R03165 (SporoP33_01670), as in step 5 of module M00926.
6) Uroporphyrinogen III => Precorrin 2. 2 S-Adenosyl-L-methionine + Uroporphyrinogen III <=> 2 S-Adenosyl-L-homocysteine + Precorrin 2 (R03194, EC 2.1.1.107). Catalysed by uroporphyrin-III C-methyltransferase: SporoP33_05435, SporoP33_07685.
7) Precorrin 2 => Sirohydrochlorin. Precorrin 2 + NAD+ <=> Sirohydrochlorin + NADH + H+ (R03947, EC 1.3.1.76). Catalysed by precorrin-2 dehydrogenase: SporoP33_05445, SporoP33_07690.
8) Sirohydrochlorin => Siroheme. Siroheme + 2 H+ <=> Fe2+ + Sirohydrochlorin (R02864, EC 4.99.1.4). Catalysed by sirohydrochlorin ferrochelatase: SporoP33_05440.

[Tetrahydrofolate biosynthesis, GTP => THF (module M00126, complete in this genome)]
1) GTP => Formamidopyrimidine nucleoside triphosphate. GTP + H2O <=> Formamidopyrimidine nucleoside triphosphate (R00428, EC 3.5.4.16). Catalysed by GTP cyclohydrolase IA: SporoP33_15095.
2) Formamidopyrimidine nucleoside triphosphate => 2,5-Diaminopyrimidine nucleoside triphosphate. Formamidopyrimidine nucleoside triphosphate + H2O <=> 2,5-Diaminopyrimidine nucleoside triphosphate + Formate (R05046, EC 3.5.4.16). Catalysed by GTP cyclohydrolase IA: SporoP33_15095.
3) 2,5-Diaminopyrimidine nucleoside triphosphate <=> 2,5-Diamino-6-(5'-triphosphoryl-3',4'-trihydroxy-2'-oxopentyl)-amino-4-oxopyrimidine (R05048, EC 3.5.4.16). Catalysed by GTP cyclohydrolase IA: SporoP33_15095.
4) 2,5-Diamino-6-(5'-triphosphoryl-3',4'-trihydroxy-2'-oxopentyl)-amino-4-oxopyrimidine => 7,8-Dihydroneopterin 3'-triphosphate. 7,8-Dihydroneopterin 3'-triphosphate + H2O <=> 2,5-Diamino-6-(5'-triphosphoryl-3',4'-trihydroxy-2'-oxopentyl)-amino-4-oxopyrimidine (R04639, EC 3.5.4.16). Catalysed by GTP cyclohydrolase IA: SporoP33_15095.
5) 7,8-Dihydroneopterin 3'-triphosphate => Dihydroneopterin phosphate. Reaction R04638. No gene is listed for this step.
6) Dihydroneopterin phosphate => 7,8-Dihydroneopterin. Reaction R04621. No gene is listed for this step.
  Alternative to steps 5-6: 7,8-Dihydroneopterin 3'-triphosphate => 7,8-Dihydroneopterin. 7,8-Dihydroneopterin 3'-triphosphate + 3 H2O <=> 7,8-Dihydroneopterin + 3 Orthophosphate (R04620, EC 3.1.3.1). Catalysed by alkaline phosphatase: SporoP33_10585.
7) 7,8-Dihydroneopterin => 6-(Hydroxymethyl)-7,8-dihydropterin. 7,8-Dihydroneopterin <=> Glycolaldehyde + 6-(Hydroxymethyl)-7,8-dihydropterin (R03504, EC 4.1.2.25). Catalysed by 7,8-dihydroneopterin aldolase/epimerase/oxygenase: SporoP33_09730.
8) 6-(Hydroxymethyl)-7,8-dihydropterin => 6-Hydroxymethyl-7,8-dihydropterin diphosphate. ATP + 6-(Hydroxymethyl)-7,8-dihydropterin <=> AMP + 6-Hydroxymethyl-7,8-dihydropterin diphosphate (R03503, EC 2.7.6.3). Catalysed by 2-amino-4-hydroxy-6-hydroxymethyldihydropteridine diphosphokinase: SporoP33_09735.
9) From the product of step 7: 6-(Hydroxymethyl)-7,8-dihydropterin => Dihydropteroate. 6-(Hydroxymethyl)-7,8-dihydropterin + 4-Aminobenzoate <=> Dihydropteroate + H2O (R03066, EC 2.5.1.15). Catalysed by dihydropteroate synthase: SporoP33_09725.
10) From the product of step 8: 6-Hydroxymethyl-7,8-dihydropterin diphosphate => Dihydropteroate. 6-Hydroxymethyl-7,8-dihydropterin diphosphate + 4-Aminobenzoate <=> Diphosphate + Dihydropteroate (R03067, EC 2.5.1.15). Catalysed by dihydropteroate synthase: SporoP33_09725.
11) Dihydropteroate => Dihydrofolate. ATP + Dihydropteroate + L-Glutamate <=> ADP + Orthophosphate + Dihydrofolate (R02237, EC 6.3.2.12, 6.3.2.17). Catalysed by dihydrofolate synthase / folylpolyglutamate synthase: SporoP33_01515.
12) Dihydrofolate <=> Tetrahydrofolate. Tetrahydrofolate + NAD+ <=> Dihydrofolate + NADH + H+ (R00936, EC 1.5.1.3). Catalysed by dihydrofolate reductase: SporoP33_00970. Alternatively: Tetrahydrofolate + NADP+ <=> Dihydrofolate + NADPH + H+ (R00939, EC 1.5.1.3). Catalysed by dihydrofolate reductase: SporoP33_00970.

[NAD biosynthesis, aspartate => quinolinate => NAD (module M00115, complete in this genome)]
1) L-Aspartate => Iminoaspartate. L-Aspartate + NAD+ <=> Iminoaspartate + NADH + H+ (R07410, EC 1.4.1.21). Catalysed by aspartate dehydrogenase: SporoP33_06440. Alternatively: L-Aspartate + NADP+ <=> Iminoaspartate + NADPH + H+ (R07407, EC 1.4.1.21). Catalysed by aspartate dehydrogenase: SporoP33_06440.
2) Iminoaspartate => Quinolinate. Quinolinate + 2 H2O + Orthophosphate <=> Iminoaspartate + Glycerone phosphate (R04292, EC 2.5.1.72). Catalysed by quinolinate synthase: SporoP33_15420.
3) Quinolinate => Nicotinate D-ribonucleotide. Nicotinate D-ribonucleotide + Diphosphate + CO2 <=> Quinolinate + 5-Phospho-alpha-D-ribose 1-diphosphate (R03348, EC 2.4.2.19). Catalysed by nicotinate-nucleotide pyrophosphorylase (carboxylating): SporoP33_15415.
4) Nicotinate D-ribonucleotide => Deamino-NAD+. ATP + Nicotinate D-ribonucleotide <=> Diphosphate + Deamino-NAD+ (R03005, EC 2.7.7.18). Catalysed by nicotinate-nucleotide adenylyltransferase: nadD (SporoP33_15550).
5) Deamino-NAD+ => NAD+. ATP + Deamino-NAD+ + Ammonia <=> AMP + Diphosphate + NAD+ (R00189, EC 6.3.1.5). Catalysed by NAD+ synthase: SporoP33_06095.

[Pyrimidine ribonucleotide biosynthesis, UMP => UDP/UTP,CDP/CTP (module M00052, complete in this genome)]
1) UMP <=> UDP. ATP + UMP <=> ADP + UDP (R00158, EC 2.7.4.22). Catalysed by uridylate kinase: pyrH (SporoP33_14420).
2) UDP <=> UTP. ATP + UDP <=> ADP + UTP (R00156, EC 2.7.4.6). Catalysed by nucleoside-diphosphate kinase: SporoP33_15120.
3) UTP => CTP. ATP + UTP + Ammonia <=> ADP + Orthophosphate + CTP (R00571, EC 6.3.4.2). Catalysed by CTP synthase: SporoP33_11400. Alternatively: ATP + UTP + L-Glutamine + H2O <=> ADP + Orthophosphate + CTP + L-Glutamate (R00573, EC 6.3.4.2). Catalysed by CTP synthase: SporoP33_11400.
4) CTP <=> CDP. ATP + CDP <=> ADP + CTP (R00570, EC 2.7.4.6). Catalysed by nucleoside-diphosphate kinase: SporoP33_15120.

[Pantothenate biosynthesis, valine/L-aspartate => pantothenate (module M00119, complete in this genome)]
1) L-Valine <=> 3-Methyl-2-oxobutanoic acid. L-Valine + 2-Oxoglutarate <=> 3-Methyl-2-oxobutanoic acid + L-Glutamate (R01214, EC 2.6.1.42). Catalysed by branched-chain amino acid aminotransferase: SporoP33_14830, SporoP33_15435.
2) 3-Methyl-2-oxobutanoic acid => 2-Dehydropantoate. 5,10-Methylenetetrahydrofolate + 3-Methyl-2-oxobutanoic acid + H2O <=> Tetrahydrofolate + 2-Dehydropantoate (R01226, EC 2.1.2.11). Catalysed by 3-methyl-2-oxobutanoate hydroxymethyltransferase: SporoP33_15230.
3) 2-Dehydropantoate => (R)-Pantoate. (R)-Pantoate + NADP+ <=> 2-Dehydropantoate + NADPH + H+ (R02472, EC 1.1.1.169). Catalysed by 2-dehydropantoate 2-reductase: SporoP33_13800.
4) New starting compound: L-Aspartate => beta-Alanine. L-Aspartate <=> beta-Alanine + CO2 (R00489, EC 4.1.1.11). Catalysed by aspartate 1-decarboxylase: SporoP33_15240.
5) (R)-Pantoate + beta-Alanine => Pantothenate. ATP + (R)-Pantoate + beta-Alanine <=> AMP + Diphosphate + Pantothenate (R02473, EC 6.3.2.1). Catalysed by pantoate--beta-alanine ligase: SporoP33_15235.

[Coenzyme A biosynthesis, pantothenate => CoA (module M00120, complete in this genome)]
1) Pantothenate => D-4'-Phosphopantothenate. ATP + Pantothenate <=> ADP + D-4'-Phosphopantothenate (R03018, EC 2.7.1.33). Catalysed by type III pantothenate kinase: SporoP33_09695.
2) D-4'-Phosphopantothenate => (R)-4'-Phosphopantothenoyl-L-cysteine. CTP + D-4'-Phosphopantothenate + L-Cysteine <=> CMP + Diphosphate + (R)-4'-Phosphopantothenoyl-L-cysteine (R04231, EC 6.3.2.5). Catalysed by phosphopantothenoylcysteine decarboxylase / phosphopantothenate---cysteine ligase: SporoP33_14025.
3) (R)-4'-Phosphopantothenoyl-L-cysteine => Pantetheine 4'-phosphate. (R)-4'-Phosphopantothenoyl-L-cysteine <=> Pantetheine 4'-phosphate + CO2 (R03269, EC 4.1.1.36). Catalysed by phosphopantothenoylcysteine decarboxylase / phosphopantothenate---cysteine ligase: SporoP33_14025.
4) Pantetheine 4'-phosphate => Dephospho-CoA. ATP + Pantetheine 4'-phosphate <=> Diphosphate + Dephospho-CoA (R03035, EC 2.7.7.3). Catalysed by pantetheine-phosphate adenylyltransferase: coaD (SporoP33_13745).
5) Dephospho-CoA => CoA. ATP + Dephospho-CoA <=> ADP + CoA (R00130, EC 2.7.1.24). Catalysed by dephospho-CoA kinase: SporoP33_02215.

[Molybdenum cofactor biosynthesis, GTP => molybdenum cofactor (module M00880, complete in this genome)]
1) GTP => (8S)-3',8-Cyclo-7,8-dihydroguanosine 5'-triphosphate. GTP + S-Adenosyl-L-methionine + Reduced acceptor <=> (8S)-3',8-Cyclo-7,8-dihydroguanosine 5'-triphosphate + 5'-Deoxyadenosine + L-Methionine + Acceptor (R09394, EC 4.1.99.22). Catalysed by GTP 3',8-cyclase: SporoP33_10985.
2) (8S)-3',8-Cyclo-7,8-dihydroguanosine 5'-triphosphate => Precursor Z. (8S)-3',8-Cyclo-7,8-dihydroguanosine 5'-triphosphate + H2O <=> Precursor Z + Diphosphate (R11372, EC 4.6.1.17). Catalysed by cyclic pyranopterin monophosphate synthase: SporoP33_10955.
3) Precursor Z => Molybdopterin. Precursor Z + 2 Thiocarboxy-[sulfur-carrier protein] <=> Molybdopterin + 2 Sulfur-carrier protein (R09395, EC 2.8.1.12). Catalysed by molybdopterin synthase catalytic subunit: SporoP33_10970.
4) Molybdopterin => Adenylated molybdopterin. ATP + Molybdopterin <=> Diphosphate + Adenylated molybdopterin (R09726, EC 2.7.7.75). Catalysed by molybdopterin adenylyltransferase: SporoP33_10950.
5) Adenylated molybdopterin => Molybdoenzyme molybdenum cofactor. Adenylated molybdopterin + Molybdate <=> Molybdoenzyme molybdenum cofactor + AMP + H2O (R09735, EC 2.10.1.1). Catalysed by molybdopterin molybdotransferase: SporoP33_10960.

[C1-unit interconversion, prokaryotes (module M00140, complete in this genome)]
1) Tetrahydrofolate => 5,10-Methylenetetrahydrofolate. 5,10-Methylenetetrahydrofolate + Glycine + H2O <=> Tetrahydrofolate + L-Serine (R00945, EC 2.1.2.1). Catalysed by glycine hydroxymethyltransferase: SporoP33_11505.
2) 5,10-Methylenetetrahydrofolate <=> 5,10-Methenyltetrahydrofolate. 5,10-Methylenetetrahydrofolate + NADP+ <=> 5,10-Methenyltetrahydrofolate + NADPH (R01220, EC 1.5.1.5). Catalysed by methylenetetrahydrofolate dehydrogenase (NADP+) / methenyltetrahydrofolate cyclohydrolase: SporoP33_00370.
3) 5,10-Methenyltetrahydrofolate <=> 10-Formyltetrahydrofolate. 5,10-Methenyltetrahydrofolate + H2O <=> 10-Formyltetrahydrofolate + H+ (R01655, EC 3.5.4.9). Catalysed by methylenetetrahydrofolate dehydrogenase (NADP+) / methenyltetrahydrofolate cyclohydrolase: SporoP33_00370.
4) 10-Formyltetrahydrofolate => Tetrahydrofolate. Tetrahydrofolate + Formate + ATP <=> ADP + Orthophosphate + 10-Formyltetrahydrofolate (R00943, EC 6.3.4.3). Catalysed by formate--tetrahydrofolate ligase: SporoP33_02145.

[Lipoic acid biosynthesis, animals and bacteria, octanoyl-ACP => dihydrolipoyl-H => dihydrolipoyl-E2 (module M00883, complete in this genome)]
1) Octanoyl-[acp] => [Glycine cleavage system H]-N6-octanoyl-L-lysine. Octanoyl-[acp] + Glycine cleavage system H <=> [Glycine cleavage system H]-N6-octanoyl-L-lysine + Acyl-carrier protein (R12428, EC 2.3.1.181). Catalysed by lipoyl(octanoyl) transferase: SporoP33_00275.
2) [Glycine cleavage system H]-N6-octanoyl-L-lysine => Dihydrolipoylprotein. [Glycine cleavage system H]-N6-octanoyl-L-lysine + [Fe-S] cluster scaffold protein carrying a [4Fe-4S]2+ cluster + 2 S-Adenosyl-L-methionine + 2 Reduced [2Fe-2S] ferredoxin + 8 H+ <=> Dihydrolipoylprotein + [Fe-S] cluster scaffold protein + 2 Hydrogen sulfide + 4 Fe2+ + 2 L-Methionine + 2 5'-Deoxyadenosine + 2 Oxidized [2Fe-2S] ferredoxin (R12424, EC 2.8.1.8). Catalysed by lipoyl synthase: SporoP33_03830.
3) Dihydrolipoylprotein => Enzyme N6-(dihydrolipoyl)lysine. Dihydrolipoylprotein + Lipoyl-carrier protein E2 <=> Glycine cleavage system H + Enzyme N6-(dihydrolipoyl)lysine (R12432, EC 2.3.1.204). Catalysed by lipoyl-[GcvH]:protein N-lipoyltransferase: SporoP33_11220.

[Cobalamin biosynthesis, anaerobic, uroporphyrinogen III => sirohydrochlorin => cobyrinate a,c-diamide (module M00924, partly present)]
1) Uroporphyrinogen III => Precorrin 2. Reaction R03194 (SporoP33_05435, SporoP33_07685), as in step 6 of module M00846.
2) Precorrin 2 => Sirohydrochlorin. Reaction R03947 (SporoP33_05445, SporoP33_07690), as in step 7 of module M00846.
3) Sirohydrochlorin => Cobalt-sirohydrochlorin. Sirohydrochlorin + Cobalt ion <=> Cobalt-sirohydrochlorin + 2 H+ (R05807, EC 4.99.1.3). Catalysed by sirohydrochlorin cobaltochelatase: SporoP33_07645.
4) Cobalt-sirohydrochlorin => Cobalt-factor III. Cobalt-sirohydrochlorin + S-Adenosyl-L-methionine <=> Cobalt-factor III + S-Adenosyl-L-homocysteine (R05808, EC 2.1.1.151). Catalysed by precorrin-2/cobalt-factor-2 C20-methyltransferase: SporoP33_07710.
5) Cobalt-factor III => Cobalt-precorrin 4. S-Adenosyl-L-methionine + Cobalt-factor III + Reduced acceptor <=> S-Adenosyl-L-homocysteine + Cobalt-precorrin 4 + Acceptor (R11580, EC 2.1.1.272). Catalysed by precorrin-3B C17-methyltransferase / cobalt-factor III methyltransferase: SporoP33_04320; cobalt-factor III methyltransferase: SporoP33_07735.
6) Cobalt-precorrin 4 => Cobalt-precorrin 5A. Cobalt-precorrin 4 + S-Adenosyl-L-methionine <=> Cobalt-precorrin 5A + S-Adenosyl-L-homocysteine (R05810, EC 2.1.1.271). Catalysed by precorrin-4/cobalt-precorrin-4 C11-methyltransferase: SporoP33_07705.
7) Cobalt-precorrin 5A => Cobalt-precorrin 5B. Cobalt-precorrin 5A + H2O <=> Cobalt-precorrin 5B + Acetaldehyde (R07772, EC 3.7.1.12). Catalysed by cobalt-precorrin 5A hydrolase: SporoP33_07700.
8) Cobalt-precorrin 5B => Cobalt-precorrin 6. Cobalt-precorrin 5B + S-Adenosyl-L-methionine <=> Cobalt-precorrin 6 + S-Adenosyl-L-homocysteine (R07773, EC 2.1.1.195). Catalysed by cobalt-precorrin-5B (C1)-methyltransferase: SporoP33_07720.
9) Cobalt-precorrin 6 => Cobalt-dihydro-precorrin 6. Cobalt-precorrin 6 + NADH + H+ <=> Cobalt-dihydro-precorrin 6 + NAD+ (R05812, EC 1.3.1.106). Catalysed by precorrin-6A/cobalt-precorrin-6A reductase: SporoP33_07730.
10) Cobalt-dihydro-precorrin 6 => Cobalt-precorrin 7. Cobalt-dihydro-precorrin 6 + S-Adenosyl-L-methionine <=> Cobalt-precorrin 7 + S-Adenosyl-L-homocysteine + CO2 (R07774, EC 2.1.1.196). Catalysed by precorrin-6B C5,15-methyltransferase / cobalt-precorrin-6B C5,C15-methyltransferase: SporoP33_07715.
11) Cobalt-precorrin 7 => Cobalt-precorrin 8. Cobalt-precorrin 7 + S-Adenosyl-L-methionine <=> Cobalt-precorrin 8 + S-Adenosyl-L-homocysteine (R07775, EC 2.1.1.289). Catalysed by precorrin-6B C5,15-methyltransferase / cobalt-precorrin-6B C5,C15-methyltransferase: SporoP33_07715.
12) Cobalt-precorrin 8 <=> Cobyrinate (R05814, EC 5.4.99.60). Catalysed by precorrin-8X/cobalt-precorrin-8 methylmutase: SporoP33_07725.
13) Cobyrinate => Cob(II)yrinate a,c diamide. Cobyrinate + 2 L-Glutamine + 2 ATP + 2 H2O <=> Cob(II)yrinate a,c diamide + 2 L-Glutamate + 2 ADP + 2 Orthophosphate (R05815, EC 6.3.5.11). Catalysed by cobyrinic acid a,c-diamide synthase: SporoP33_07695.

[Heme biosynthesis, plants and bacteria, glutamate => heme (module M00121, partly present)]
1) L-Glutamate => L-Glutamyl-tRNA(Glu). tRNA(Glu) + L-Glutamate + ATP <=> L-Glutamyl-tRNA(Glu) + Diphosphate + AMP (R05578, EC 6.1.1.24). Catalysed by nondiscriminating glutamyl-tRNA synthetase: SporoP33_08000.
2) L-Glutamyl-tRNA(Glu) => (S)-4-Amino-5-oxopentanoate. Reaction R04109 (SporoP33_01685), as in step 1 of module M00926.
3) (S)-4-Amino-5-oxopentanoate => 5-Aminolevulinate. Reaction R02272 (SporoP33_01660, SporoP33_05255), as in step 2 of module M00926.
4) 5-Aminolevulinate => Porphobilinogen. Reaction R00036 (SporoP33_01665), as in step 3 of module M00926.
5) Porphobilinogen => Hydroxymethylbilane. Reaction R00084 (SporoP33_01675), as in step 4 of module M00926.
